preQ0 biosynthesis in an organism or community that the file does not name
Subsystem of bin_145 (David-Lee86/min-com-choc), a genome-scale metabolic model of an organism or community that the file does not name. It holds 4 reactions and 4 genes.

1. GTP 7,8-8,9-dihydrolase (GTP-CYCLOHYDRO-I-RXN)
   GTP + H2O => H+ + formate + 7,8-dihydroneopterin 3'-triphosphate  (cytosol)
   Genes: bin_145_contig13_63416_64081_-

2. 6-carboxytetrahydropterin synthase (RXN0-5507)
   7,8-dihydroneopterin 3'-triphosphate + H2O => 6-carboxy-5,6,7,8-tetrahydropterin + acetaldehyde + triphosphate + 2 H+  (cytosol)
   Genes: bin_145_contig1_57849_58211_+

3. 7-carboxy-7-deazaguanine synthase (RXN0-6575)
   H+ + 6-carboxy-5,6,7,8-tetrahydropterin => 7-carboxy-7-deazaguanine + ammonium  (cytosol)
   Genes: bin_145_contig1_58259_58930_-

4. 7-carboxy-7-carbaguanine:ammonia ligase (ADP-forming) (RXN-12093)
   7-carboxy-7-deazaguanine + ammonium + ATP => H+ + preQ0 + ADP + phosphate + H2O  (cytosol)
   Genes: bin_145_contig28_40837_41532_+

Genes: bin_145_contig1_58259_58930_-, bin_145_contig28_40837_41532_+, bin_145_contig13_63416_64081_-, bin_145_contig1_57849_58211_+